Reactions with no subsystem in Pseudomonas putida KT2440 (part 1 of 4)
Subsystem of Pseudomonas_putida_KT2440_SEED_model (auz107/DS_Lab), a genome-scale metabolic model of Pseudomonas putida KT2440. It holds 858 reactions.

- H2O + PPi -> H+ + 2 Phosphate in the cytosol_0. Pyrophosphate phosphohydrolase (EC 3.6.1.1), encoded by unknown gene.
- 2 H2O2 -> 2 H2O + O2 in the cytosol_0. hydrogen peroxide hydrogen peroxide oxidoreductase (EC 1.11.1.6), encoded by unknown gene.
- Chitobiose + H2O -> 2 N-Acetyl-D-glucosamine in the cytosol_0. Hexosaminidase (EC 3.2.1.52), encoded by unknown gene.
- CELB + H2O -> 2 beta-D-Glucose in the cytosol_0. beta D Glucoside glucohydrolase (EC 3.2.1.21), encoded by unknown gene.
- ATP -> PPi + cAMP in the cytosol_0. ATP pyrophosphate lyase cyclizing (EC 4.6.1.1), encoded by unknown gene.
- NAD + ATP -> NADP + ADP + H+ in the cytosol_0. ATP NAD 2 phosphotransferase (EC 2.7.1.23), encoded by unknown gene.
- 2 H+ + 2 O2- -> H2O2 + O2 in the cytosol_0. Superoxide superoxide oxidoreductase (EC 1.15.1.1), encoded by unknown gene.
- H2O + 2 H+ + Ureidoglycolate -> 2 NH3 + CO2 + Glyoxalate in the cytosol_0. Ureidoglycolate amidohydrolase decarboxylating (EC 3.5.3.19), encoded by unknown gene.
- H+ + 2 Glyoxalate -> Tartronate semialdehyde + CO2 in the cytosol_0. Glyoxylate carboxy lyase dimerizing (EC 4.1.1.47), encoded by unknown gene.
- Acetyl-CoA + H2O + Glyoxalate -> CoA + L-Malate + H+ in the cytosol_0. L Malate glyoxylate lyase CoA acetylating (EC 2.3.3.9), encoded by unknown gene.
- FAD + L-Malate -> FADH2 + Oxaloacetate in the cytosol_0. S Malate acceptor oxidoreductase (EC 1.1.99.16), encoded by unknown gene.
- Oxaloacetate + H+ -> Pyruvate + CO2 in the cytosol_0. Oxaloacetate carboxy lyase (EC 4.1.1.3), encoded by unknown gene.
- Pyruvate + Glyceraldehyde3-phosphate + H+ -> 1-deoxy-D-xylulose5-phosphate + CO2 in the cytosol_0. 1 Deoxy D xylulose 5 phosphate pyruvate lyase carboxylating (EC 2.2.1.7), encoded by unknown gene.
- 1-deoxy-D-xylulose5-phosphate + NADPH + H+ -> NADP + 2-C-methyl-D-erythritol4-phosphate in the cytosol_0. 1 Deoxy D xylulose 5 phosphate isomeroreductase (EC 1.1.1.267), encoded by unknown gene.
- 2-C-methyl-D-erythritol4-phosphate + H+ + CTP -> PPi + 4--cytidine5-diphospho-2-C-methyl-D-erythritol in the cytosol_0. CTP 2 C Methyl D erythritol 4 phosphate cytidylyltransferase (EC 2.7.7.60), encoded by unknown gene.
- ATP + 4--cytidine5-diphospho-2-C-methyl-D-erythritol -> 2-phospho-4--cytidine5-diphospho-2-C-methyl-D-erythritol + ADP + H+ in the cytosol_0. ATP 4 Cytidine 5 diphospho 2 C methyl D erythritol (EC 2.7.1.148), encoded by unknown gene.
- 2-phospho-4--cytidine5-diphospho-2-C-methyl-D-erythritol -> CMP + 2-C-methyl-D-erythritol2-4-cyclodiphosphate in the cytosol_0. 2 Phospho 4 cytidine 5 diphospho 2 C methyl D erythritol (EC 4.6.1.12), encoded by unknown gene.
- 2-C-methyl-D-erythritol2-4-cyclodiphosphate + H+ -> H2O + 1-Hydroxy-2-methyl-2-butenyl 4-diphosphate in the cytosol_0. 2C methyl D erythritol 2 4 cyclodiphosphate dehydratase, encoded by unknown gene.
- NADH + 1-Hydroxy-2-methyl-2-butenyl 4-diphosphate + H+ <-> NAD + H2O + Isopentenyldiphosphate in the cytosol_0. 1 hydroxy 2 methyl 2 E butenyl 4 diphosphate reductase ipdp, encoded by unknown gene.
- Isopentenyldiphosphate + DMAPP -> PPi + Geranyldiphosphate in the cytosol_0. Dimethylallyl diphosphate isopentenyl diphosphate (EC 2.5.1.1), encoded by unknown gene.
- Isopentenyldiphosphate + Geranyldiphosphate -> Farnesyldiphosphate + PPi in the cytosol_0. Geranyl diphosphate isopentenyl diphosphate geranyltrans transferase (EC 2.5.1.1), encoded by unknown gene.
- Farnesyldiphosphate + Heme + H2O -> hemeO + PPi in the cytosol_0. Heme O synthase, encoded by unknown gene.
- Farnesyldiphosphate + 5 Isopentenyldiphosphate -> Farnesylfarnesylgeraniol + 5 PPi in the cytosol_0. Octaprenyl pyrophosphate synthase, encoded by unknown gene.
- Farnesylfarnesylgeraniol + 4-Hydroxybenzoate -> PPi + 3-Octaprenyl-4-hydroxybenzoate in the cytosol_0. Hydroxybenzoate octaprenyltransferase (EC 2.5.1.-), encoded by unknown gene.
- H+ + 3-Octaprenyl-4-hydroxybenzoate -> 2-Octaprenylphenol + CO2 in the cytosol_0. Octaprenyl hydroxybenzoate decarboxylase (EC 4.1.1.-), encoded by unknown gene.
- Farnesyldiphosphate + Isopentenyldiphosphate + 3 H+ -> trans,trans,cis-Geranylgeranyl diphosphate + PPi in the cytosol_0. Farnesyl diphosphate Isopentenyl diphosphate farnesyl transferase (EC 2.5.1.-), encoded by unknown gene.
- 7 Isopentenyldiphosphate + trans,trans,cis-Geranylgeranyl diphosphate -> Bactoprenyl diphosphate + 7 PPi in the cytosol_0. di trans poly cis Decaprenyl diphosphate isopentenyl diphosphate (EC 2.5.1.31), encoded by unknown gene.
- H2O + Bactoprenyl diphosphate <-> Undecaprenylphosphate + H+ + Phosphate in the cytosol_0. Undecaprenyl diphosphate phosphohydrolase (EC 3.6.1.27), encoded by unknown gene.
- UDP-N-acetylglucosamine + Undecaprenylphosphate -> UMP + Undecaprenyl diphospho N-acetyl-glucosamine in the cytosol_0. UDP N acetylglucosamine undecaprenylphosphate N acetylglucosamine 1 phosphate transferase, encoded by unknown gene.
- UMP + H2O -> Uridine + Phosphate in the cytosol_0. Uridine 5 monophosphate phosphohydrolase (EC 3.1.3.5), encoded by unknown gene.
- UMP + ATP <-> ADP + UDP in the cytosol_0. ATP nucleoside phosphate phosphotransferase (EC 2.7.4.14), encoded by unknown gene.
- UMP + PPi <-> PRPP + Uracil in the cytosol_0. UMP pyrophosphate phosphoribosyltransferase (EC 2.4.2.9), encoded by unknown gene.
- PRPP + L-Glutamine + H2O -> L-Glutamate + PPi + 5-Phosphoribosylamine in the cytosol_0. 5 Phosphoribosylamine pyrophosphate phosphoribosyltransferase (EC 2.4.2.14), encoded by unknown gene.
- L-Glutamate + NH3 + ATP -> L-Glutamine + ADP + H+ + Phosphate in the cytosol_0. L Glutamate ammonia ligase ADP forming (EC 6.3.1.2), encoded by unknown gene.
- L-Glutamine + H2O -> L-Glutamate + NH3 in the cytosol_0. L Glutamine amidohydrolase (EC 6.3.5.5), encoded by unknown gene.
- L-Glutamate + Acetyl-CoA -> CoA + N-Acetyl-L-glutamate + H+ in the cytosol_0. Acetyl CoA L glutamate N acetyltransferase (EC 2.3.1.1), encoded by unknown gene.
- N-Acetyl-L-glutamate + ATP -> n-acetylglutamyl-phosphate + ADP in the cytosol_0. ATP N acetyl L glutamate 5 phosphotransferase (EC 2.7.2.8), encoded by unknown gene.
- NADP + 2-Acetamido-5-oxopentanoate + Phosphate <-> n-acetylglutamyl-phosphate + H+ + NADPH in the cytosol_0. N Acetyl L glutamate 5 semialdehyde NADP 5 oxidoreductase (EC 1.2.1.38), encoded by unknown gene.
- L-Glutamate + N-Acetylornithine <-> N-Acetyl-L-glutamate + Ornithine in the cytosol_0. N2 Acetyl L ornithine L glutamate N acetyltransferase (EC 2.3.1.35), encoded by unknown gene.
- Ornithine -> NH3 + L-Proline in the cytosol_0. L Ornithine ammonia lyasecyclizing (EC 4.3.1.12), encoded by unknown gene.
- tRNA(Pro) + ATP + L-Proline -> AMP + L-Prolyl-tRNA(Pro) + PPi in the cytosol_0. L Proline tRNAPro ligase AMP forming (EC 6.1.1.15), encoded by unknown gene.
- 260 L-Threonyl-tRNA(Thr) + 10606 H2O + 148 L-Tyrosyl-tRNA(Tyr) + 263 L-Arginyl-tRNA + 101 L-Histidyl-tRNA(His) + 517 Glycyl-tRNA(Gly) + 265 L-Seryl-tRNA(Ser) + 289 L-Glutamyl-tRNA-Glu + 211 L-Isoleucyl-tRNA(Ile) + 205 L-Phenylalanyl-tRNA(Phe) + 244 L-Prolyl-tRNA(Pro) + 139 L-Methionyl-tRNA + 289 Gln-tRNA(Gln) + 332 L-Valyl-tRNA(Val) + 251 Asn-tRNA(Asn) + 14 C9607_Cytosol + 488 L-Leucyl-tRNA + 57 L-Tryptophanyl-tRNA(Trp) + 271 L-Lysyl-tRNA + 251 L-Aspartyl-tRNA(Asp) + 10606 GTP + 91 L-Cysteinyl-tRNA(Cys) + 617 L-Alanyl-tRNA -> 211 tRNA(Ile) + 14 C9608_Cytosol + 57 tRNA(Trp) + 101 tRNA(His) + 289 tRNA(Gln) + 251 tRNA(Asn) + 244 tRNA(Pro) + 205 tRNA(Phe) + 332 tRNA(Val) + 289 tRNA-Glu + 148 tRNA(Tyr) + 260 tRNA(Thr) + 517 tRNA(Gly) + 271 tRNA(Lys) + 15909 H+ + 10606 Phosphate + C9610_Cytosol + 139 tRNA(Met) + 263 tRNA(Arg) + 617 tRNA(Ala) + 488 tRNA(Leu) + 10606 GDP + 14 Formate + 265 tRNA(Ser) + 91 tRNA(Cys) + 251 tRNA(Asp) in the cytosol_0. CustomReaction, encoded by unknown gene.
- L-Methionine + ATP + C9608_Cytosol -> C9609_Cytosol + AMP + PPi in the cytosol_0. CustomReaction, encoded by unknown gene.
- C9609_Cytosol + 10-Formyltetrahydrofolate -> Tetrahydrofolate + C9607_Cytosol in the cytosol_0. CustomReaction, encoded by unknown gene.
- NADP + Tetrahydrofolate <-> Dihydrofolate + NADPH + H+ in the cytosol_0. 5 6 7 8 Tetrahydrofolate NADP oxidoreductase (EC 1.5.1.3), encoded by unknown gene.
- NADP + Dihydrofolate <-> Folate + NADPH in the cytosol_0. Dihydrofolate NADP oxidoreductase (EC 1.5.1.3), encoded by unknown gene.
- L-Glutamate + ATP + Tetrahydrofolate <-> THF-L-glutamate + ADP + 2 H+ + Phosphate in the cytosol_0. Tetrahydrofolate L glutamate gamma ligase ADP forming (EC 6.3.2.17), encoded by unknown gene.
- 5-10-Methylenetetrahydrofolate + H2O + Glycine <-> L-Serine + Tetrahydrofolate in the cytosol_0. 5 10 Methylenetetrahydrofolate glycine hydroxymethyltransferase (EC 2.1.2.1), encoded by unknown gene.
- Acetyl-CoA + L-Serine -> O-Acetyl-L-serine + CoA in the cytosol_0. serine O acetyltransferase (EC 2.3.1.30), encoded by unknown gene.
- O-Acetyl-L-serine + H2S -> L-Cysteine + H+ + Acetate in the cytosol_0. O3 Acetyl L serine acetate lyase adding hydrogen sulfide (EC 2.5.1.47), encoded by unknown gene.
- CoA + ATP + Acetate -> Acetyl-CoA + AMP + PPi in the cytosol_0. Acetate CoA ligase AMP forming (EC 6.2.1.1), encoded by unknown gene.
- Acetyl-CoA + D-Glucosamine1-phosphate -> CoA + N-Acetyl-D-glucosamine1-phosphate + H+ in the cytosol_0. Acetyl CoA D glucosamine 1 phosphate N acetyltransferase (EC 2.3.1.4), encoded by unknown gene.
- N-Acetyl-D-glucosamine1-phosphate + H+ + UTP -> UDP-N-acetylglucosamine + PPi in the cytosol_0. UTP N acetyl alpha D glucosamine 1 phosphate uridylyltransferase (EC 2.7.7.23), encoded by unknown gene.
- UDP-N-acetylglucosamine + N-acetylmuramoyl-L-alanyl-D-glutamyl-L-lysyl-D-alanyl-D-alanine-diphosphoundecaprenol -> Undecaprenyl-diphospho-N-acetylmuramoyl-(N-acetylglucosamine)-L-alanyl-D-glutamyl-L-lysyl-D-alanyl-D-alanine + H+ + UDP in the cytosol_0. UDP N acetylglucosamine N acetylmuramyl pentapeptidepyrophosphoryl undecaprenol N acetylglucosamine transferase (EC 2.4.1.227), encoded by unknown gene.
- UDP-N-acetylglucosamine + Undecaprenyl-diphospho-N-acetylmuramoyl-L-alanyl-D-glutamyl-meso-2-6-diaminopimeloyl-D-alanyl-D-alanine -> Undecaprenyl-diphospho-N-acetylmuramoyl--N-acetylglucosamine-L-ala-D-glu-meso-2-6-diaminopimeloyl-D-ala-D-ala + H+ + UDP in the cytosol_0. UDP N acetylglucosamine N acetylmuramyl pentapeptidepyrophosphoryl undecaprenol N acetylglucosamine transferase (EC 2.4.1.227), encoded by unknown gene.
- Undecaprenyl-diphospho-N-acetylmuramoyl--N-acetylglucosamine-L-ala-D-glu-meso-2-6-diaminopimeloyl-D-ala-D-ala -> Bactoprenyl diphosphate + PeptidoglycansubunitofEscherichiacoli + H+ in the cytosol_0. Peptidoglycan subunit synthesis, encoded by unknown gene.
- 0.001354 C9572_Cytosol [cytosol_0] + 0.001 AMP [cytosol_0] + 6e-06 CoA [cytosol_0] + 0.0276 PeptidoglycansubunitofEscherichiacoli [cytosol_0] + 0.190082 ATP [cytosol_0] + 0.044298 5-Methyltetrahydrofolate [cytosol_0] + 0.00045 H+ [cytosol_0] + 0.0004 NADPH [cytosol_0] + 0.151176 UTP [cytosol_0] + 0.003 UDP-glucose [cytosol_0] + 1e-05 FAD [cytosol_0] + 0.030009 Putrescine [cytosol_0] + 0.005335 EC9598_Extra_organism [extracellular space] + 0.018114 dATP [cytosol_0] + 0.001 C9610_Cytosol [cytosol_0] + 3e-06 Succinyl-CoA [cytosol_0] + 0.028964 dCTP [cytosol_0] + 0.018114 TTP [cytosol_0] + 0.234568 Glycogen [cytosol_0] + 5e-05 NADH [cytosol_0] + 0.028964 dGTP [cytosol_0] + 8.6e-05 C9569_Cytosol [cytosol_0] + 0.14006 CTP [cytosol_0] + 0.000209 C9570_Cytosol [cytosol_0] + 0.001904 NAD [cytosol_0] + 1e-06 Heme [cytosol_0] + 5e-05 Acetyl-CoA [cytosol_0] + 0.00013 NADP [cytosol_0] + 0.225653 GTP [cytosol_0] -> Biomass [cytosol_0] + 0.002 Phosphate [cytosol_0] + 0.801127 PPi [cytosol_0]. Biomass, no gene assigned.
- UDP-N-acetylglucosamine + (R)-3-Hydroxydecanoyl-[acyl-carrier protein] -> ACP + UDP-3-O-(3OH-C10:0)-N-acetylglucosamine in the cytosol_0. acyl acyl carrier protein UDP N acetylglucosamine O acyltransferase, encoded by unknown gene.
- ACP + Acetyl-CoA -> Acetyl-ACP + CoA in the cytosol_0. acetyl CoA acyl carrier protein S acetyltransferase (EC 2.3.1.86), encoded by unknown gene.
- Malonyl-acyl-carrierprotein- + Acetyl-ACP + H+ -> ACP + Acetoacetyl-ACP + CO2 in the cytosol_0. Acyl acyl carrier protein malonyl acyl carrier protein (EC 2.3.1.86), encoded by unknown gene.
- NADPH + Acetoacetyl-ACP + H+ -> (R)-3-Hydroxybutanoyl-[acyl-carrier protein] + NADP in the cytosol_0. 3R 3 Hydroxybutanoyl acyl carrier protein NADP oxidoreductase (EC 2.3.1.86), encoded by unknown gene.
- (R)-3-Hydroxybutanoyl-[acyl-carrier protein] -> But-2-enoyl-[acyl-carrier protein] + H2O in the cytosol_0. 3R 3 Hydroxybutanoyl acyl carrier protein hydro lyase (EC 4.2.1.58), encoded by unknown gene.
- NADH + But-2-enoyl-[acyl-carrier protein] + H+ -> NAD + Butyryl-ACP in the cytosol_0. Butyryl acyl carrier protein malonyl CoA (EC 1.3.1.9), encoded by unknown gene.
- Malonyl-acyl-carrierprotein- + H+ + Butyryl-ACP -> ACP + CO2 + 3-Oxohexanoyl-[acp] in the cytosol_0. butyryl acyl carrier protein malonyl acyl carrier protein (EC 2.3.1.86), encoded by unknown gene.
- H+ + NADPH + 3-Oxohexanoyl-[acp] -> D-3-Hydroxyhexanoyl-[acp] + NADP in the cytosol_0. 3R 3 Hydroxyhexanoyl acyl carrier protein NADP oxidoreductase (EC 2.3.1.86), encoded by unknown gene.
- D-3-Hydroxyhexanoyl-[acp] -> (2E)-Hexenoyl-[acp] + H2O in the cytosol_0. 3R 3 Hydroxybutanoyl acyl carrier protein hydro lyase (EC 2.3.1.86), encoded by unknown gene.
- (2E)-Hexenoyl-[acp] + NADH + H+ -> Hexanoyl-ACP + NAD in the cytosol_0. Hexanoyl acyl carrier protein malonyl CoA (EC 1.3.1.9), encoded by unknown gene.
- Hexanoyl-ACP + Malonyl-acyl-carrierprotein- + H+ -> 3-oxooctanoyl-acp + ACP + CO2 in the cytosol_0. hexanoyl acyl carrier protein malonyl acyl carrier protein (EC 2.3.1.86), encoded by unknown gene.
- 3-oxooctanoyl-acp + NADPH + H+ -> (R)-3-Hydroxyoctanoyl-[acyl-carrier protein] + NADP in the cytosol_0. 3R 3 Hydroxyoctanoyl acyl carrier protein NADP oxidoreductase (EC 2.3.1.86), encoded by unknown gene.
- (R)-3-Hydroxyoctanoyl-[acyl-carrier protein] -> (2E)-Octenoyl-[acp] + H2O in the cytosol_0. 3R 3 Hydroxybutanoyl acyl carrier protein hydro lyase (EC 2.3.1.86), encoded by unknown gene.
- (2E)-Octenoyl-[acp] + NADH + H+ -> NAD + Octanoyl-ACP in the cytosol_0. Octanoyl acyl carrier protein malonyl CoA (EC 1.3.1.9), encoded by unknown gene.
- Malonyl-acyl-carrierprotein- + Octanoyl-ACP + H+ -> ACP + CO2 + 3-oxodecanoyl-acp in the cytosol_0. Octanoyl acyl carrier protein malonyl acyl carrier protein (EC 2.3.1.86), encoded by unknown gene.
- NADPH + H+ + 3-oxodecanoyl-acp -> NADP + (R)-3-Hydroxydecanoyl-[acyl-carrier protein] in the cytosol_0. 3R 3 Hydroxydecanoyl acyl carrier protein NADP oxidoreductase (EC 2.3.1.86), encoded by unknown gene.
- (R)-3-Hydroxydecanoyl-[acyl-carrier protein] -> (2E)-Decenoyl-[acp] + H2O in the cytosol_0. 3R 3 Hydroxybutanoyl acyl carrier protein hydro lyase (EC 2.3.1.86), encoded by unknown gene.
- (2E)-Decenoyl-[acp] + NADH + H+ -> Decanoyl-ACP + NAD in the cytosol_0. Decanoyl acyl carrier protein malonyl CoA (EC 1.3.1.9), encoded by unknown gene.
- Decanoyl-ACP + Malonyl-acyl-carrierprotein- + H+ -> ACP + 3-oxododecanoyl-acp + CO2 in the cytosol_0. Decanoyl acyl carrier protein malonyl acyl carrier protein (EC 2.3.1.86), encoded by unknown gene.
- 3-oxododecanoyl-acp + H+ + NADPH -> NADP + D-3-Hydroxydodecanoyl-[acp] in the cytosol_0. 3R 3 Hydroxydodecanoyl acyl carrier protein NADP oxidoreductase (EC 2.3.1.86), encoded by unknown gene.
- D-3-Hydroxydodecanoyl-[acp] -> (2E)-Dodecenoyl-[acp] + H2O in the cytosol_0. 3R 3 Hydroxybutanoyl acyl carrier protein hydro lyase (EC 2.3.1.86), encoded by unknown gene.
- (2E)-Dodecenoyl-[acp] + NADH + H+ -> NAD + Dodecanoyl-ACP in the cytosol_0. Dodecanoyl acyl carrier protein malonyl CoA (EC 1.3.1.9), encoded by unknown gene.
- Malonyl-acyl-carrierprotein- + Dodecanoyl-ACP + H+ -> ACP + 3-oxotetradecanoyl-acp + CO2 in the cytosol_0. dodecanoyl acyl carrier protein malonyl acyl carrier protein (EC 2.3.1.86), encoded by unknown gene.
- 3-oxotetradecanoyl-acp + NADPH + H+ -> NADP + HMA in the cytosol_0. 3R 3 Hydroxytetradecanoyl acyl carrier protein NADP (EC 2.3.1.86), encoded by unknown gene.
- HMA -> Tetradecenoyl-ACP + H2O in the cytosol_0. 3R 3 Hydroxypalmitoyl acyl carrier protein hydro lyase, encoded by unknown gene.
- Tetradecenoyl-ACP + NADH + H+ -> NAD + Myristoyl-ACP in the cytosol_0. Myristoyl acyl carrier protein synthase, encoded by unknown gene.
- Malonyl-acyl-carrierprotein- + H+ + Myristoyl-ACP -> ACP + 3-oxohexadecanoyl-acp + CO2 in the cytosol_0. Tetradecanoyl acyl carrier protein malonyl acyl carrier protein (EC 2.3.1.86), encoded by unknown gene.
- 3-oxohexadecanoyl-acp + NADPH + H+ -> NADP + C9431_Cytosol in the cytosol_0. CustomReaction, encoded by unknown gene.
- C9431_Cytosol -> Hexadecenoyl-ACP + H2O in the cytosol_0. CustomReaction, encoded by unknown gene.
- NAD + Palmitoyl-ACP <-> Hexadecenoyl-ACP + NADH + H+ in the cytosol_0. Hexadecanoyl acyl carrier protein malonyl CoA C acyltransferase, encoded by unknown gene.
- ACP + Malonyl-CoA <-> Malonyl-acyl-carrierprotein- + CoA in the cytosol_0. malonyl ACP acyl carrier protein transferase (EC 2.3.1.39), encoded by unknown gene.
- Malonyl-acyl-carrierprotein- + Palmitoyl-ACP + H+ -> ACP + 3-Oxooctadecanoyl-[acyl-carrier protein] + CO2 in the cytosol_0. 3 oxoacyl acyl carrier protein synthase n C18 0 (EC 2.3.1.41), encoded by unknown gene.
- (R)-3-Hydroxybutanoyl-[acyl-carrier protein] + CoA <-> ACP + (R)-3-Hydroxybutanoyl-CoA in the cytosol_0. CustomReaction, encoded by unknown gene.
- (S)-3-Hydroxybutyryl-CoA <-> (R)-3-Hydroxybutanoyl-CoA in the cytosol_0. S 3 Hydroxybutanoyl CoA 3 epimerase (EC 5.1.2.3), encoded by unknown gene.
- NADPH + 3-Oxooctadecanoyl-[acyl-carrier protein] + H+ -> C9434_Cytosol + NADP in the cytosol_0. CustomReaction, encoded by unknown gene.
- C9434_Cytosol -> Octadecenoyl-ACP + H2O in the cytosol_0. CustomReaction, encoded by unknown gene.
- NADH + Octadecenoyl-ACP + H+ -> NAD + Octadecanoyl-ACP in the cytosol_0. CustomReaction, encoded by unknown gene.
- C9434_Cytosol -> trans-octadec-2-enoyl-[acyl-carrier protein] + H2O in the cytosol_0. CustomReaction, encoded by unknown gene.
- NADH + trans-octadec-2-enoyl-[acyl-carrier protein] + H+ -> NAD + Octadecanoyl-ACP in the cytosol_0. enoyl acyl carrier protein reductase NADH n C18 0 (EC 1.3.1.9), encoded by unknown gene.
- Malonyl-acyl-carrierprotein- + cis-3-Decenoyl-[acyl-carrier protein] + H+ -> ACP + C9438_Cytosol + CO2 in the cytosol_0. CustomReaction, encoded by unknown gene.
- C9438_Cytosol + NADPH + H+ -> C9439_Cytosol + NADP in the cytosol_0. CustomReaction, encoded by unknown gene.
- C9439_Cytosol -> H2O + C9440_Cytosol in the cytosol_0. CustomReaction, encoded by unknown gene.
- NADH + H+ + C9440_Cytosol -> NAD + C9441_Cytosol in the cytosol_0. CustomReaction, encoded by unknown gene.
- Malonyl-acyl-carrierprotein- + H+ + C9441_Cytosol -> ACP + CO2 + C9442_Cytosol in the cytosol_0. CustomReaction, encoded by unknown gene.
- H+ + NADPH + C9442_Cytosol -> NADP + C9443_Cytosol in the cytosol_0. CustomReaction, encoded by unknown gene.
- C9443_Cytosol -> C9444_Cytosol + H2O in the cytosol_0. CustomReaction, encoded by unknown gene.
- C9444_Cytosol + NADH + H+ -> NAD + C9445_Cytosol in the cytosol_0. CustomReaction, encoded by unknown gene.
- Malonyl-acyl-carrierprotein- + C9445_Cytosol -> ACP + C9449_Cytosol + H+ + CO2 in the cytosol_0. CustomReaction, encoded by unknown gene.
- C9449_Cytosol + H+ + NADPH -> NADP + C9446_Cytosol in the cytosol_0. CustomReaction, encoded by unknown gene.
- C9446_Cytosol -> H2O + C9448_Cytosol in the cytosol_0. CustomReaction, encoded by unknown gene.
- NADH + H+ + C9448_Cytosol -> NAD + C9447_Cytosol in the cytosol_0. CustomReaction, encoded by unknown gene.
- Malonyl-acyl-carrierprotein- + C9447_Cytosol + H+ -> ACP + C9450_Cytosol + CO2 in the cytosol_0. CustomReaction, encoded by unknown gene.
- C9450_Cytosol + NADPH + H+ -> NADP + C9452_Cytosol in the cytosol_0. CustomReaction, encoded by unknown gene.
- C9452_Cytosol -> H2O + C9453_Cytosol in the cytosol_0. CustomReaction, encoded by unknown gene.
- NADH + H+ + C9453_Cytosol -> NAD + C9454_Cytosol in the cytosol_0. CustomReaction, encoded by unknown gene.
- 29 Palmitoyl-ACP + 6 D-3-Hydroxydodecanoyl-[acp] + 9 Dodecanoyl-ACP + 32 C9447_Cytosol + 50 Glycerol-3-phosphate + 7 (R)-3-Hydroxydecanoyl-[acyl-carrier protein] + 17 C9454_Cytosol -> 100 ACP + C9456_Cytosol in the cytosol_0. CustomReaction, encoded by unknown gene.
- 50 CTP + 50 H+ + C9456_Cytosol -> C9567_Cytosol + 50 PPi in the cytosol_0. CustomReaction, encoded by unknown gene.
- 50 Glycerol-3-phosphate + C9567_Cytosol -> 50 CMP + C9568_Cytosol + 50 H+ in the cytosol_0. CustomReaction, encoded by unknown gene.
- 50 H2O + C9568_Cytosol -> C9569_Cytosol + 50 Phosphate in the cytosol_0. CustomReaction, encoded by unknown gene.
- C9569_Cytosol + C9567_Cytosol -> 50 CMP + 50 H+ + C9570_Cytosol in the cytosol_0. CustomReaction, encoded by unknown gene.
- C9567_Cytosol + 50 L-Serine -> 50 CMP + 50 H+ + C9571_Cytosol in the cytosol_0. CustomReaction, encoded by unknown gene.
- 50 H+ + C9571_Cytosol -> C9572_Cytosol + 50 CO2 in the cytosol_0. CustomReaction, encoded by unknown gene.
- 2 Myristoyl-ACP + O2 -> 2 S-2-hydroxymyristoyl-[acyl-carrier protein] in the cytosol_0. CustomReaction, encoded by unknown gene.
- 2 Dodecanoyl-ACP + Pseudomonas aeruginosa Lipid A precursor -> 2 ACP + Pseudomonas aeruginosa Lipid A in the cytosol_0. Pseudomonas lipid A reaction 2, encoded by unknown gene.
- CMP-KDO + Pseudomonas aeruginosa Lipid A -> CMP + Pseudomonas aeruginosa KDO-lipidA + H+ in the cytosol_0. 3 deoxy D manno octulosonic acid transferase, encoded by unknown gene.
- CMP-KDO + Pseudomonas aeruginosa KDO-lipidA -> CMP + Pseudomonas aeruginosa KDO2-lipidA + H+ in the cytosol_0. 3 deoxy D manno octulosonic acid transferase, encoded by unknown gene.
- ADP-L-glycero-D-manno-heptose + Pseudomonas aeruginosa KDO2-lipidA -> Pseudomonas aeruginosa LPS core precursor 1 + KDO2-lipidA + ADP + H+ in the cytosol_0. CustomReaction, encoded by unknown gene.
- Pseudomonas aeruginosa LPS core precursor 1 + KDO2-lipidA + ADP-L-glycero-D-manno-heptose -> ADP + H+ + Pseudomonas aeruginosa LPS core precursor 2 + KDO2-lipidA in the cytosol_0. CustomReaction, encoded by unknown gene.
- Carbamoylphosphate + Pseudomonas aeruginosa LPS core precursor 2 + KDO2-lipidA -> C9575_Cytosol + Phosphate in the cytosol_0. CustomReaction, encoded by unknown gene.
- 3 ATP + C9575_Cytosol -> C9576_Cytosol + 3 ADP + 3 H+ in the cytosol_0. CustomReaction, encoded by unknown gene.
- C9576_Cytosol + UDP-galactose -> H+ + UDP + C9577_Cytosol in the cytosol_0. CustomReaction, encoded by unknown gene.
- UDP-glucose + C9577_Cytosol -> C9578_Cytosol + H+ + UDP in the cytosol_0. CustomReaction, encoded by unknown gene.
- C9578_Cytosol + L-Alanyl-tRNA -> tRNA(Ala) + C9579_Cytosol in the cytosol_0. CustomReaction, encoded by unknown gene.
- C9579_Cytosol + UDP-glucose -> H+ + C9580_Cytosol + UDP in the cytosol_0. CustomReaction, encoded by unknown gene.
- C9580_Cytosol + UDP-glucose -> C9581_Cytosol + H+ + UDP in the cytosol_0. CustomReaction, encoded by unknown gene.
- L-Alanine + ATP + tRNA(Ala) <-> AMP + PPi + L-Alanyl-tRNA in the cytosol_0. L Alanine tRNAAla ligase AMP forming (EC 6.1.1.7), encoded by unknown gene.
- UDP-3-O-(3OH-C10:0)-D-glucosamine + D-3-Hydroxydodecanoyl-[acp] -> ACP + UDP-2-NH-(3OH-C12:0),3-O-(3OH-C10:0)glucosamine in the cytosol_0. Pseudomonas UDP 3 O acylglucosamine acyltransferase, encoded by unknown gene.
- H2O + UDP-2-NH-(3OH-C12:0),3-O-(3OH-C10:0)glucosamine -> UMP + 2 H+ + Pseudomonas aeruginosa Lipid X in the cytosol_0. UDP sugar hydrolase, encoded by unknown gene.
- UDP-N-acetylmuramoyl-L-alanyl-D-glutamyl-L-lysyl-D-alanyl-D-alanine + Undecaprenylphosphate <-> UMP + N-acetylmuramoyl-L-alanyl-D-glutamyl-L-lysyl-D-alanyl-D-alanine-diphosphoundecaprenol in the cytosol_0. UDPMurAcoyl L Ala D gamma Glu L Lys D Ala D Ala undecaprenyl (EC 2.7.8.13), encoded by unknown gene.
- Undecaprenylphosphate + UDPMurAc(oyl-L-Ala-D-gamma-Glu-L-Lys-D-Ala-D-Ala) <-> UMP + MurAc(oyl-L-Ala-D-gamma-Glu-L-Lys-D-Ala-D-Ala)-diphospho- undecaprenol in the cytosol_0. UDPMurAcoyl L Ala D gamma Glu L Lys D Ala D Ala undecaprenyl (EC 2.7.8.13), encoded by unknown gene.
- UDP-N-acetylmuramoyl-L-alanyl-D-glutamyl-6-carboxy-L-lysyl-D-alanyl- D-alanine + Undecaprenylphosphate <-> UMP + Undecaprenyl-diphospho-N-acetylmuramoyl-L-alanyl-D-glutamyl-meso-2-6-diaminopimeloyl-D-alanyl-D-alanine in the cytosol_0. UDPMurAcoyl L Ala D gamma Glu L Lys D Ala D Ala undecaprenyl (EC 2.7.8.13), encoded by unknown gene.
- UDP-N-acetylglucosamine + MurAc(oyl-L-Ala-D-gamma-Glu-L-Lys-D-Ala-D-Ala)-diphospho- undecaprenol <-> H+ + Undecaprenyl-diphospho-N-acetylmuramoyl-(N-acetylglucosamine)-L-alanyl-gamma-D-glutamyl-L-lysyl-D-alanyl-D-alanine + UDP in the cytosol_0. UDP N acetylglucosamine N acetylmuramyl pentapeptidepyrophosphoryl undecaprenol N acetylglucosamine transferase (EC 2.4.1.227), encoded by unknown gene.
- UDP-2-NH-(3OH-C12:0),3-O-(3OH-C10:0)glucosamine + Pseudomonas aeruginosa Lipid X -> Pseudomonas Lipid A Disaccharide + H+ + UDP in the cytosol_0. pseudomonas Lipid A disaccaride synthase, encoded by unknown gene.
- Pseudomonas Lipid A Disaccharide + ATP -> ADP + H+ + Pseudomonas aeruginosa Lipid A precursor in the cytosol_0. Pseudomonas Tetraacyldisaccharide 4kinase, encoded by unknown gene.
- (2E)-Decenoyl-[acp] -> cis-3-Decenoyl-[acyl-carrier protein] in the cytosol_0. decenoyl acyl carrier protein delta2 trans delta3 cis isomerase (EC 5.3.3.14), encoded by unknown gene.
- Epimerized Alginate Dimer + Acetyl-ACP -> Acetylated Alginate + ACP in the cytosol_0. alginate o acetyltransferase, encoded by unknown gene.
- H2O + UDP-3-O-(3OH-C10:0)-N-acetylglucosamine -> H+ + UDP-3-O-(3OH-C10:0)-D-glucosamine + Acetate in the cytosol_0. UDP 3 0 acyl N acetylglucosamine deacetylase, encoded by unknown gene.
- UDP-N-acetylglucosamine -> H2O + C9588_Cytosol in the cytosol_0. CustomReaction, encoded by unknown gene.
- NADH + C9588_Cytosol + H+ -> UDP-N-acetyl fucosamine + NAD in the cytosol_0. CustomReaction, encoded by unknown gene.
- UDP-N-acetylglucosamine + H2O <-> N-Acetyl-D-mannosamine + H+ + UDP in the cytosol_0. UDP N acetyl D glucosamine 2 epimerase (EC 5.1.3.14), encoded by unknown gene.
- Phosphoenolpyruvate + UDP-N-acetylglucosamine <-> UDP-N-acetylglucosamine enolpyruvate + Phosphate in the cytosol_0. Phosphoenolpyruvate UDP N acetyl D glucosamine (EC 2.5.1.7), encoded by unknown gene.
- H+ + NADPH + UDP-N-acetylglucosamine enolpyruvate -> NADP + UDP-MurNAc in the cytosol_0. UDP N acetylmuramate NADP oxidoreductase (EC 1.1.1.158), encoded by unknown gene.
- L-Alanine + ATP + UDP-MurNAc -> ADP + H+ + UDP-N-acetylmuramoyl-L-alanine + Phosphate in the cytosol_0. UDP N acetylmuramate L alanine ligase ADP forming (EC 6.3.2.8), encoded by unknown gene.
- D-Glutamate + ATP + UDP-N-acetylmuramoyl-L-alanine -> UDP-N-acetylmuramoyl-L-alanyl-D-glutamate + ADP + H+ + Phosphate in the cytosol_0. UDP N acetylmuramoyl L alanine D glutamate ligaseADP forming (EC 6.3.2.9), encoded by unknown gene.
- UDP-N-acetylmuramoyl-L-alanyl-D-glutamate + ATP + meso-2,6-Diaminopimelate -> ADP + H+ + UDP-N-acetylmuramoyl-L-alanyl-D-gamma-glutamyl-meso-2-6-diaminopimelate + Phosphate in the cytosol_0. UDP N acetylmuramoyl L alanyl D glutamate meso 2 6 (EC 6.3.2.13), encoded by unknown gene.
- ATP + Ala-Ala + UDP-N-acetylmuramoyl-L-alanyl-D-gamma-glutamyl-meso-2-6-diaminopimelate -> ADP + UDP-N-acetylmuramoyl-L-alanyl-D-glutamyl-6-carboxy-L-lysyl-D-alanyl- D-alanine + H+ + Phosphate in the cytosol_0. UDP N acetylmuramoyl L alanyl D glutamyl meso 2 6 diaminopimeloyl D alanyl D alanine synthetase, encoded by unknown gene.
- UDP-N-acetylglucosamine <-> UDP-N-acetyl-D-mannosamine in the cytosol_0. UDP N acetyl D glucosamine 2 epimerase (EC 5.1.3.14), encoded by unknown gene.
- Acetyl-CoA + H2O + Oxaloacetate -> CoA + H+ + Citrate in the cytosol_0. Citrate oxaloacetate lyase pro 3S CH2COO acetyl CoA (EC 2.3.3.1), encoded by unknown gene.
- 3 H+ + Citrate <-> cis-Aconitate + H2O in the cytosol_0. citrate hydro lyase (EC 4.2.1.3), encoded by unknown gene.
- 3 H+ + Isocitrate <-> H2O + cis-Aconitate in the cytosol_0. isocitrate hydro lyase (EC 4.2.1.3), encoded by unknown gene.
- 3-Methyl-2-oxobutanoate + Acetyl-CoA + H2O -> 2-Isopropylmalate + CoA + H+ in the cytosol_0. 3 Carboxy 3 hydroxy 4 methylpentanoate 3 methyl 2 oxobutanoate lyase (EC 4.1.3.12), encoded by unknown gene.
- 2-Isopropylmalate <-> 2-Isopropylmaleate + H2O in the cytosol_0. 2 Isopropylmalate hydro lyase (EC 4.2.1.33), encoded by unknown gene.
- 3-Isopropylmalate <-> 2-Isopropylmaleate + H2O in the cytosol_0. 3 Isopropylmalate hydro lyase (EC 4.2.1.33), encoded by unknown gene.
- Acetyl-CoA + H2CO3 + ATP <-> Malonyl-CoA + ADP + H+ + Phosphate in the cytosol_0. Acetyl CoA carbon dioxide ligase ADP forming (EC 6.4.1.2), encoded by unknown gene.
- Acetyl-CoA + Propionyl-CoA <-> CoA + 2-Methylacetoacetyl-CoA in the cytosol_0. Propanoyl CoA acetyl CoA C acyltransferase (EC 2.3.1.16), encoded by unknown gene.
- NAD + 2-methyl-3-hydroxy-butyryl-CoA <-> 2-Methylacetoacetyl-CoA + NADH + H+ in the cytosol_0. 2S 3S 3 hydroxy 2 methylbutanoyl CoA NAD oxidoreductase (EC 1.1.1.35), encoded by unknown gene.
- Acetyl-CoA + Butyryl-CoA <-> CoA + 3-Oxohexanoyl-CoA in the cytosol_0. Acetyl CoA acetyl CoA C acetyltransferase (EC 2.3.1.16), encoded by unknown gene.
- NAD + (S)-Hydroxyhexanoyl-CoA <-> NADH + 3-Oxohexanoyl-CoA + H+ in the cytosol_0. S Hydroxyhexanoyl CoA NAD oxidoreductase (EC 1.1.1.35), encoded by unknown gene.
- Acetyl-CoA + L-Homoserine <-> CoA + O-Acetyl-L-homoserine in the cytosol_0. Acetyl CoA L homoserine O acetyltransferase (EC 2.3.1.31), encoded by unknown gene.
- O-Acetyl-L-homoserine + MTTL -> L-Methionine + H+ + Acetate in the cytosol_0. O Acetyl L homoserine acetate lyase adding methanethiol (EC 4.2.99.10), encoded by unknown gene.
- L-Methionine + H2O + ATP -> S-Adenosyl-L-methionine + PPi + Phosphate in the cytosol_0. ATP L methione S adenosyltransferase (EC 2.5.1.6), encoded by unknown gene.
- S-Adenosyl-L-methionine + Precorrin 2 -> S-Adenosyl-homocysteine + Precorrin 3A + 8 H+ in the cytosol_0. S Adenosyl L methionine precorrin 4 C20 methyltransferase (EC 2.1.1.130), encoded by unknown gene.
- S-Adenosyl-L-methionine + Cobalt-precorrin 3 <-> S-Adenosyl-homocysteine + Cobalt-precorrin 4 in the cytosol_0. precorrin 3B C17 methyltransferase (EC 2.1.1.131), encoded by unknown gene.
- S-Adenosyl-L-methionine + Cobalt-precorrin 4 <-> Cobalt-precorrin 5 + S-Adenosyl-homocysteine + H+ in the cytosol_0. cobalt precorrin 4 methyltransferase (EC 2.1.1.133), encoded by unknown gene.
- H2O + S-Adenosyl-homocysteine <-> Homocysteine + Adenosine in the cytosol_0. S Adenosyl L homocysteine hydrolase (EC 3.3.1.1), encoded by unknown gene.
- Homocysteine + 5-Methyltetrahydrofolate -> L-Methionine + Tetrahydrofolate in the cytosol_0. 5 Methyltetrahydrofolate L homocysteine S methyltransferase (EC 2.1.1.14), encoded by unknown gene.
- L-Methionine + tRNA(Met) + ATP -> AMP + L-Methionyl-tRNA + PPi in the cytosol_0. L Methionine tRNAMet ligase AMP forming (EC 6.1.1.10), encoded by unknown gene.
- L-Glutamate + 4-methylthio 2-oxobutyrate <-> L-Methionine + 2-Oxoglutarate in the cytosol_0. 2 keto 4 methylthiobutyrate transamination (EC 2.6.1.5), encoded by unknown gene.
- 2-Oxoglutarate + L-2-Aminoadipate + H+ -> L-Glutamate + 2-Oxoadipate in the cytosol_0. L 2 Aminoadipate 2 oxoglutarate aminotransferase (EC 2.6.1.39), encoded by unknown gene.
- L-Glutamate + ATP + L-Cysteine -> gamma-Glutamylcysteine + ADP + H+ + Phosphate in the cytosol_0. L Glutamate L cysteine gamma ligase ADP forming (EC 6.3.2.2), encoded by unknown gene.
- gamma-Glutamylcysteine + Glycine + ATP -> ADP + H+ + GSH + Phosphate in the cytosol_0. gamma L Glutamyl L cysteine glycine ligase ADP forming (EC 6.3.2.3), encoded by unknown gene.
- H2O2 + 2 GSH -> Oxidized glutathione + 2 H2O in the cytosol_0. Glutathione hydrogen peroxide oxidoreductase (EC 1.11.1.9), encoded by unknown gene.
- NADP + 2 GSH <-> Oxidized glutathione + NADPH + H+ in the cytosol_0. glutathione NADP oxidoreductase (EC 1.8.1.7), encoded by unknown gene.
- H2O + GSH -> L-Glutamate + Cys-Gly in the cytosol_0. glutathione hydralase periplasmic (EC 3.4.11.4), encoded by unknown gene.
- L-Glutamate + ATP + Dihydropteroate -> Dihydrofolate + ADP + Phosphate in the cytosol_0. 7 8 dihydropteroate L glutamate ligase ADP forming (EC 6.3.2.17), encoded by unknown gene.
- L-Glutamate + ATP -> L-Glutamyl 5-phosphate + ADP in the cytosol_0. ATP L glutamate 5 phosphotransferase (EC 2.7.2.11), encoded by unknown gene.
- L-Glutamate5-semialdehyde + NADP + Phosphate <-> L-Glutamyl 5-phosphate + H+ + NADPH in the cytosol_0. L Glutamate 5 semialdehyde NADP 5 oxidoreductase phosphorylationg (EC 1.2.1.41), encoded by unknown gene.
- L-Glutamate + tRNA-Glu + ATP -> L-Glutamyl-tRNA-Glu + AMP + PPi in the cytosol_0. L Glutamate tRNAGlu ligase AMP forming (EC 6.1.1.24), encoded by unknown gene.
- L-Glutamyl-tRNA-Glu + H+ + NADPH -> tRNA-Glu + NADP + L-Glutamate1-semialdehyde in the cytosol_0. L glutamate semialdehyde NADP (EC 1.2.1.70), encoded by unknown gene.
- L-Glutamate1-semialdehyde -> 5-Aminolevulinate in the cytosol_0. S 4 Amino 5 oxopentanoate 4 5 aminomutase (EC 5.4.3.8), encoded by unknown gene.
- 2 5-Aminolevulinate -> 2 H2O + Porphobilinogen + H+ in the cytosol_0. 5 Aminolevulinate hydro lyaseadding 5 aminolevulinate and (EC 4.2.1.24), encoded by unknown gene.
- H2O + 4 Porphobilinogen -> Hydroxymethylbilane + 4 NH3 in the cytosol_0. Porphobilinogen ammonia lyase polymerizing (EC 4.3.1.8), encoded by unknown gene.
- Hydroxymethylbilane -> H2O + UroporphyrinogenIII in the cytosol_0. Hydroxymethylbilane hydro lyasecyclizing (EC 4.2.1.75), encoded by unknown gene.
- UroporphyrinogenIII + 4 H+ -> CoproporphyrinogenIII + 4 CO2 in the cytosol_0. Uroporphyrinogen III carboxy lyase (EC 4.1.1.37), encoded by unknown gene.
- CoproporphyrinogenIII + 2 H+ + O2 -> 2 H2O + 2 CO2 + ProtoporphyrinogenIX in the cytosol_0. Coproporphyrinogen oxygen oxidoreductasedecarboxylating (EC 1.3.3.3), encoded by unknown gene.
- 3 O2 + 2 ProtoporphyrinogenIX -> 2 Protoporphyrin + 6 H2O in the cytosol_0. Protoporphyrinogen IX oxygen oxidoreductase (EC 1.3.3.4), encoded by unknown gene.
- Protoporphyrin + Fe2+ -> Heme + 2 H+ in the cytosol_0. ferrochelatase, encoded by unknown gene.
- Mg + Protoporphyrin + H2O + ATP -> ADP + H+ + Mg-protoporphyrin IX + Phosphate in the cytosol_0. Mg protoporphyrin IX magnesium lyase (EC 6.6.1.1), encoded by unknown gene.
- 2 NADPH + 2 ferrodoxin (oxidized form 4:2) + 2 S-Adenosyl-L-methionine + CoproporphyrinogenIII -> 2 L-Methionine + 2 H+ + 2 ferrodoxin (reduced form 4:2) + 2 5'-Deoxyadenosine + 2 NADP + 2 CO2 + ProtoporphyrinogenIX in the cytosol_0. Oxygen Independent coproporphyrinogen III oxidase, encoded by unknown gene.